2-Oxocarboxylic acid metabolism - Methylobacterium sp. NMS14P
KEGG pathway mens01210
Organism: Methylobacterium sp. NMS14P (Prokaryotes > Bacteria > Alphaproteobacteria > Methylobacterium)
The steps and any description are KEGG's general ones. This genome's genes are matched to them by orthology.
Only part of this genome's gene assignments is listed here.
Class: Pathway map

[Valine/isoleucine biosynthesis, pyruvate => valine / 2-oxobutanoate => isoleucine (module M00019, complete in this genome)]
(1) Pyruvate => (S)-2-Acetolactate. (S)-2-Acetolactate + CO2 <=> 2 Pyruvate (R00226, EC 2.2.1.6). Catalysed by acetolactate synthase I/II/III large subunit: LOK46_11460; acetolactate synthase I/III small subunit: ilvN (LOK46_27870).
(2) (S)-2-Acetolactate <=> 3-Hydroxy-3-methyl-2-oxobutanoic acid (R05071, EC 1.1.1.86). Catalysed by ketol-acid reductoisomerase: ilvC (LOK46_27885).
(3) 3-Hydroxy-3-methyl-2-oxobutanoic acid => (R)-2,3-Dihydroxy-3-methylbutanoate. (R)-2,3-Dihydroxy-3-methylbutanoate + NADP+ <=> 3-Hydroxy-3-methyl-2-oxobutanoic acid + NADPH + H+ (R04440, EC 1.1.1.86). Catalysed by ketol-acid reductoisomerase: ilvC.
  Alternative to steps 2-3: (S)-2-Acetolactate => (R)-2,3-Dihydroxy-3-methylbutanoate. (R)-2,3-Dihydroxy-3-methylbutanoate + NADP+ <=> (S)-2-Acetolactate + NADPH + H+ (R04439, EC 1.1.1.86). Catalysed by ketol-acid reductoisomerase: ilvC.
(4) (R)-2,3-Dihydroxy-3-methylbutanoate => 3-Methyl-2-oxobutanoic acid. (R)-2,3-Dihydroxy-3-methylbutanoate <=> 3-Methyl-2-oxobutanoic acid + H2O (R04441, EC 4.2.1.9). Catalysed by dihydroxy-acid dehydratase: ilvD (LOK46_15400), ilvD (LOK46_15780).
(5) 3-Methyl-2-oxobutanoic acid <=> L-Valine. Reaction R01214.
(6) New starting compound: 2-Oxobutanoate => (S)-2-Aceto-2-hydroxybutanoate. Pyruvate + 2-Oxobutanoate <=> (S)-2-Aceto-2-hydroxybutanoate + CO2 (R08648, EC 2.2.1.6). Catalysed by acetolactate synthase I/II/III large subunit: LOK46_11460; acetolactate synthase I/III small subunit: ilvN.
(7) (S)-2-Aceto-2-hydroxybutanoate <=> (R)-3-Hydroxy-3-methyl-2-oxopentanoate (R05069, EC 1.1.1.86). Catalysed by ketol-acid reductoisomerase: ilvC.
(8) (R)-3-Hydroxy-3-methyl-2-oxopentanoate => (R)-2,3-Dihydroxy-3-methylpentanoate. (R)-2,3-Dihydroxy-3-methylpentanoate + NADP+ <=> (R)-3-Hydroxy-3-methyl-2-oxopentanoate + NADPH + H+ (R05068, EC 1.1.1.86). Catalysed by ketol-acid reductoisomerase: ilvC.
(9) (R)-2,3-Dihydroxy-3-methylpentanoate => (S)-3-Methyl-2-oxopentanoic acid. (R)-2,3-Dihydroxy-3-methylpentanoate <=> (S)-3-Methyl-2-oxopentanoic acid + H2O (R05070, EC 4.2.1.9). Catalysed by dihydroxy-acid dehydratase: ilvD.
(10) (S)-3-Methyl-2-oxopentanoic acid <=> L-Isoleucine. Reaction R02199.

[Citrate cycle, first carbon oxidation, oxaloacetate => 2-oxoglutarate (module M00010, complete in this genome)]
(1) Oxaloacetate + Acetyl-CoA => Citrate. Reaction R00351.
(2) Citrate => Isocitrate. Citrate <=> cis-Aconitate + H2O (R01325, EC 4.2.1.3). Catalysed by aconitate hydratase A / 2-methylisocitrate dehydratase: acnA (LOK46_18970). Then: Isocitrate <=> cis-Aconitate + H2O (R01900, EC 4.2.1.3). Catalysed by aconitate hydratase A / 2-methylisocitrate dehydratase: acnA. Alternatively: Citrate <=> Isocitrate (R01324, EC 4.2.1.3). Catalysed by aconitate hydratase A / 2-methylisocitrate dehydratase: acnA.
(3) Isocitrate => 2-Oxoglutarate. Isocitrate + NADP+ <=> Oxalosuccinate + NADPH + H+ (R01899, EC 1.1.1.42). Catalysed by isocitrate dehydrogenase: LOK46_29790. Then: Oxalosuccinate <=> 2-Oxoglutarate + CO2 (R00268, EC 1.1.1.42). Catalysed by isocitrate dehydrogenase: LOK46_29790. Alternatively: Isocitrate + NADP+ <=> 2-Oxoglutarate + CO2 + NADPH + H+ (R00267, EC 1.1.1.42). Catalysed by isocitrate dehydrogenase: LOK46_29790.

[Ornithine biosynthesis, glutamate => ornithine (module M00028, complete in this genome)]
(1) L-Glutamate => N-Acetyl-L-glutamate. Reaction R00259.
(2) N-Acetyl-L-glutamate => N-Acetyl-L-glutamate 5-phosphate. ATP + N-Acetyl-L-glutamate <=> ADP + N-Acetyl-L-glutamate 5-phosphate (R02649, EC 2.7.2.8). Catalysed by acetylglutamate kinase: argB (LOK46_05040).
(3) N-Acetyl-L-glutamate 5-phosphate => N-Acetyl-L-glutamate 5-semialdehyde. N-Acetyl-L-glutamate 5-semialdehyde + Orthophosphate + NADP+ <=> N-Acetyl-L-glutamate 5-phosphate + NADPH + H+ (R03443, EC 1.2.1.38). Catalysed by N-acetyl-gamma-glutamyl-phosphate reductase: argC (LOK46_06110).
(4) N-Acetyl-L-glutamate 5-semialdehyde => N-Acetylornithine. Reaction R02283.
(5) N-Acetylornithine => L-Ornithine. N-Acetylornithine + H2O <=> Acetate + L-Ornithine (R00669, EC 3.5.1.16). Catalysed by acetylornithine deacetylase: argE (LOK46_12465).

[Leucine biosynthesis, 2-oxoisovalerate => 2-oxoisocaproate (module M00432, complete in this genome)]
(1) 3-Methyl-2-oxobutanoic acid + Acetyl-CoA => alpha-Isopropylmalate. Reaction R01213.
(2) alpha-Isopropylmalate => (2R,3S)-3-Isopropylmalate. alpha-Isopropylmalate <=> 2-Isopropylmaleate + H2O (R03968, EC 4.2.1.33). Catalysed by 3-isopropylmalate/(R)-2-methylmalate dehydratase large subunit: leuC (LOK46_04065); 3-isopropylmalate/(R)-2-methylmalate dehydratase small subunit: leuD (LOK46_05085). Then: (2R,3S)-3-Isopropylmalate <=> 2-Isopropylmaleate + H2O (R04001, EC 4.2.1.33). Catalysed by 3-isopropylmalate/(R)-2-methylmalate dehydratase large subunit: leuC; 3-isopropylmalate/(R)-2-methylmalate dehydratase small subunit: leuD.
(3) (2R,3S)-3-Isopropylmalate => 4-Methyl-2-oxopentanoate. (2R,3S)-3-Isopropylmalate + NAD+ <=> (2S)-2-Isopropyl-3-oxosuccinate + NADH + H+ (R04426, EC 1.1.1.85). Catalysed by 3-isopropylmalate dehydrogenase: leuB (LOK46_14515). Then: 4-Methyl-2-oxopentanoate + CO2 <=> (2S)-2-Isopropyl-3-oxosuccinate (R01652). Non-enzymatic.

[Isoleucine biosynthesis, pyruvate => 2-oxobutanoate (module M00535, partly present)]
(1) Pyruvate => (R)-2-Methylmalate. Reaction R07399.
(2) (R)-2-Methylmalate => 2-Methylmaleate. (R)-2-Methylmalate <=> 2-Methylmaleate + H2O (R03896, EC 4.2.1.35). Catalysed by 3-isopropylmalate/(R)-2-methylmalate dehydratase large subunit: leuC; 3-isopropylmalate/(R)-2-methylmalate dehydratase small subunit: leuD.
(3) 2-Methylmaleate => D-erythro-3-Methylmalate. 2-Methylmaleate + H2O <=> D-erythro-3-Methylmalate (R03898, EC 4.2.1.35). Catalysed by 3-isopropylmalate/(R)-2-methylmalate dehydratase large subunit: leuC; 3-isopropylmalate/(R)-2-methylmalate dehydratase small subunit: leuD.
(4) D-erythro-3-Methylmalate => 2-Oxobutanoate. 2-Oxobutanoate + CO2 + NADH + H+ <=> D-erythro-3-Methylmalate + NAD+ (R00994, EC 1.1.1.85). Catalysed by 3-isopropylmalate dehydrogenase: leuB.

[Further reactions]
  2-Oxoglutarate => Succinyl-CoA. 2-Oxoglutarate + CoA + NAD+ <=> Succinyl-CoA + CO2 + NADH + H+ (R08549, EC 1.2.1.105). Catalysed by 2-oxoglutarate dehydrogenase E2 component (dihydrolipoamide succinyltransferase): odhB (LOK46_04885).
  2-Oxoadipate => Glutaryl-CoA. 2-Oxoadipate + CoA + NAD+ <=> Glutaryl-CoA + CO2 + NADH + H+ (R01933, EC 1.2.1.-). Catalysed by 2-oxoglutarate dehydrogenase E2 component (dihydrolipoamide succinyltransferase): odhB.
  Pyruvate => Acetyl-CoA. Pyruvate + CoA + NAD+ <=> Acetyl-CoA + CO2 + NADH + H+ (R00209, EC 1.2.1.104). Catalysed by pyruvate dehydrogenase E1 component subunit alpha: pdhA (LOK46_05210); pyruvate dehydrogenase E1 component subunit beta: LOK46_05215; pyruvate dehydrogenase E1 component: mdeB (LOK46_29325); pyruvate dehydrogenase E2 component (dihydrolipoyllysine-residue acetyltransferase): LOK46_29320.
  alpha-Isopropylmalate => (2R,3S)-3-Isopropylmalate. (2R,3S)-3-Isopropylmalate <=> alpha-Isopropylmalate (R10170, EC 4.2.1.33). Catalysed by 3-isopropylmalate/(R)-2-methylmalate dehydratase large subunit: leuC; 3-isopropylmalate/(R)-2-methylmalate dehydratase small subunit: leuD.
  (2R,3S)-3-Isopropylmalate => 4-Methyl-2-oxopentanoate. (2R,3S)-3-Isopropylmalate + NAD+ <=> 4-Methyl-2-oxopentanoate + CO2 + NADH + H+ (R10052, EC 1.1.1.85). Catalysed by 3-isopropylmalate dehydrogenase: leuB.
  2-(2'-Methylthio)ethylmalic acid <=> 3-(2'-Methylthio)ethylmalic acid (R08620, EC 4.2.1.170). Catalysed by 3-isopropylmalate/(R)-2-methylmalate dehydratase large subunit: leuC.
  2-(3'-Methylthio)propylmalic acid <=> 3-(3'-Methylthio)propylmalic acid (R08624, EC 4.2.1.170). Catalysed by 3-isopropylmalate/(R)-2-methylmalate dehydratase large subunit: leuC.
  2-(4'-Methylthio)butylmalic acid <=> 3-(4'-Methylthio)butylmalic acid (R08628, EC 4.2.1.170). Catalysed by 3-isopropylmalate/(R)-2-methylmalate dehydratase large subunit: leuC.
  2-(5'-Methylthio)pentylmalic acid <=> 3-(5'-Methylthio)pentylmalic acid (R08634, EC 4.2.1.170). Catalysed by 3-isopropylmalate/(R)-2-methylmalate dehydratase large subunit: leuC.
  2-(6'-Methylthio)hexylmalic acid <=> 3-(6'-Methylthio)hexylmalic acid (R08641, EC 4.2.1.170). Catalysed by 3-isopropylmalate/(R)-2-methylmalate dehydratase large subunit: leuC.
  2-(7'-Methylthio)heptylmalic acid <=> 3-(7'-Methylthio)heptylmalic acid (R08645, EC 4.2.1.170). Catalysed by 3-isopropylmalate/(R)-2-methylmalate dehydratase large subunit: leuC.

[Modules complete in this genome]
  Valine/isoleucine biosynthesis, pyruvate => valine / 2-oxobutanoate => isoleucine (M00019)
  Ornithine biosynthesis, glutamate => ornithine (M00028)
  Citrate cycle, first carbon oxidation, oxaloacetate => 2-oxoglutarate (M00010)
  Citrate cycle, second carbon oxidation, 2-oxoglutarate => oxaloacetate (M00011)
  Leucine biosynthesis, 2-oxoisovalerate => 2-oxoisocaproate (M00432)
